Pathway: Pentose and glucuronate interconversions - Staphylococcus aureus subsp. aureus FDAARGOS_5
KEGG pathway sauf00040
Organism: Staphylococcus aureus subsp. aureus FDAARGOS_5 (Prokaryotes > Bacteria > Bacilli > Staphylococcus)
Projected from a reference pathway through KEGG orthologs, so not all of it need apply to this organism.
Class: Metabolism > Carbohydrate metabolism

## Reactions
  Xylitol <=> D-Xylulose. Xylitol + NAD+ <=> D-Xylulose + NADH + H+ (R01896, EC 1.1.1.14). Catalysed by L-iditol 2-dehydrogenase: X998_0224, X998_0226.
  D-Glucose 1-phosphate => UDP-glucose. UTP + D-Glucose 1-phosphate <=> Diphosphate + UDP-glucose (R00289, EC 2.7.7.9). Catalysed by UTP--glucose-1-phosphate uridylyltransferase: galU (X998_2479).
  D-Ribulose 5-phosphate <=> D-Xylulose 5-phosphate (R01529, EC 5.1.3.1). Catalysed by ribulose-phosphate 3-epimerase: X998_1223.
  D-Ribitol 5-phosphate <=> D-Ribulose 5-phosphate. D-Ribitol 5-phosphate + NADP+ <=> D-Ribulose 5-phosphate + NADPH + H+ (R01525, EC 1.1.1.405). Catalysed by ribitol-5-phosphate 2-dehydrogenase (NADP+): X998_0228, X998_0232.
  D-Ribulose <=> D-Ribulose 5-phosphate. ATP + D-Ribulose <=> ADP + D-Ribulose 5-phosphate (R01526, EC 2.7.1.16). Catalysed by L-ribulokinase: X998_0593.
  L-Ribulose <=> L-Ribulose 5-phosphate. ATP + L-Ribulose <=> ADP + L-Ribulose 5-phosphate (R02439, EC 2.7.1.16). Catalysed by L-ribulokinase: X998_0593.
  D-Ribitol 5-phosphate <=> CDP-ribitol. CTP + D-Ribitol 5-phosphate <=> Diphosphate + CDP-ribitol (R02921, EC 2.7.7.40). Catalysed by D-ribitol-5-phosphate cytidylyltransferase: X998_0227, X998_0231.
